De Novo Triacylglycerol Biosynthesis TG(i-22:0/19:0/21:0) (SMP0041821, PW042725)

Organism: Homo sapiens
Category: Metabolic

Description
A triglyceride (TG, triacylglycerol, TAG, or triacylglyceride) is an ester derived from glycerol and three fatty acids. Triglycerides are the main constituents of body fat in humans and other animals, as well as vegetable fat. They are also present in the blood to enable the bidirectional transference of adipose fat and blood glucose from the liver, and are a major component of human skin oils. (Wikipedia) De novo biosynthesis of triglycerides is also known as the phosphatidic acid pathway, and it is mainly associated with the liver and adipose tissue. All membrane-localized enzymes are coloured dark green in the image. First, dihydroxyacetone phosphate (or glycerone phosphate) from glycolysis is used by the cytosolic enzyme glycerol-3-phosphate dehydrogenase [NAD(+)] to synthesize sn-glycerol 3-phosphate. Second, the mitochondrial outer membrane enzyme glycerol-3-phosphate acyltransferase esterifies an acyl-group to the sn-1 position of sn-glycerol 3-phosphate to form 1-acyl-sn-glycerol 3-phosphate (lysophosphatidic acid or LPA). The next three steps are localized to the endoplasmic reticulum membrane. The enzyme 1-acyl-sn-glycerol-3-phosphate acyltransferase converts LPA into phosphatidic acid (1,2-diacyl-sn-glycerol 3-phosphate) by esterifying an acyl-group to the sn-2 position of the glycerol backbone. Next, magnesium-dependent phosphatidate phosphatase catalyzes the conversion of phosphatidic acid into diacylglycerol. Last, the enzyme diacylglycerol O-acyltransferase synthesizes triacylglycerol from diacylglycerol and a fatty acyl-CoA.

Reactions and transport
1. NADH + Dihydroxyacetone phosphate + Hydrogen Ion => NAD + Glycerol 3-phosphate; catalysed by Glycerol-3-phosphate dehydrogenase [NAD(+)], cytoplasmic (GPD1)
2. Isodocosanoyl-CoA + Glycerol 3-phosphate => Coenzyme A + LPA(i-22:0/0:0); catalysed by Glycerol-3-phosphate acyltransferase 1, mitochondrial (GPAM)
3. Nonadecanoyl-CoA + LPA(i-22:0/0:0) => Coenzyme A + PA(i-22:0/19:0); catalysed by 1-acyl-sn-glycerol-3-phosphate acyltransferase alpha (AGPAT1)
4. Water + PA(i-22:0/19:0) => DG(i-22:0/19:0/0:0) + Phosphate; catalysed by Phosphatidate phosphatase LPIN1 (LPIN1)
5. Heneicosanoyl-CoA + DG(i-22:0/19:0/0:0) => Coenzyme A + TG(i-22:0/19:0/21:0); catalysed by Diacylglycerol O-acyltransferase 1 (DGAT1)

Linked pathways
Glycolysis via Dihydroxyacetone phosphate

Proteins
Glycerol-3-phosphate acyltransferase 1, mitochondrial (GPAM, Q9HCL2); Glycerol-3-phosphate dehydrogenase [NAD(+)], cytoplasmic (GPD1, P21695); 1-acyl-sn-glycerol-3-phosphate acyltransferase alpha (AGPAT1, Q99943); Diacylglycerol O-acyltransferase 1 (DGAT1, O75907); Phosphatidate phosphatase LPIN1 (LPIN1, Q14693)

Metabolites
Coenzyme A; DG(i-22:0/19:0/0:0); Dihydroxyacetone phosphate; Glycerol 3-phosphate; Heneicosanoyl-CoA; Hydrogen Ion; Isodocosanoyl-CoA; LPA(i-22:0/0:0); NAD; NADH; Nonadecanoyl-CoA; PA(i-22:0/19:0); Phosphate; TG(i-22:0/19:0/21:0); Water

References
PMID 18238778, PMID 21873652, PMID 16214399, PMID 8944226, PMID 24549054, PMID 7772607, PMID 14702039, PMID 17974005